Folate biosynthesis - Sphingobacterium sp. R2
KEGG pathway sprz00790
Organism: Sphingobacterium sp. R2 (Prokaryotes > Bacteria > Bacteroidota > Sphingobacterium)
The steps and any description are KEGG's general ones. This genome's genes are matched to them by orthology.
Only part of this genome's gene assignments is listed here.
Class: Metabolism > Metabolism of cofactors and vitamins

## Reactions
  GTP => Formamidopyrimidine nucleoside triphosphate. GTP + H2O <=> Formamidopyrimidine nucleoside triphosphate (R00428, EC 3.5.4.16). Catalysed by GTP cyclohydrolase IA: folE (VXM68_05060).
  Formamidopyrimidine nucleoside triphosphate => 2,5-Diaminopyrimidine nucleoside triphosphate. Formamidopyrimidine nucleoside triphosphate + H2O <=> 2,5-Diaminopyrimidine nucleoside triphosphate + Formate (R05046, EC 3.5.4.16). Catalysed by GTP cyclohydrolase IA: folE.
  2,5-Diaminopyrimidine nucleoside triphosphate <=> 2,5-Diamino-6-(5'-triphosphoryl-3',4'-trihydroxy-2'-oxopentyl)-amino-4-oxopyrimidine (R05048, EC 3.5.4.16). Catalysed by GTP cyclohydrolase IA: folE.
  2,5-Diamino-6-(5'-triphosphoryl-3',4'-trihydroxy-2'-oxopentyl)-amino-4-oxopyrimidine => 7,8-Dihydroneopterin 3'-triphosphate. 7,8-Dihydroneopterin 3'-triphosphate + H2O <=> 2,5-Diamino-6-(5'-triphosphoryl-3',4'-trihydroxy-2'-oxopentyl)-amino-4-oxopyrimidine (R04639, EC 3.5.4.16). Catalysed by GTP cyclohydrolase IA: folE.
  6-(Hydroxymethyl)-7,8-dihydropterin => 6-Hydroxymethyl-7,8-dihydropterin diphosphate. ATP + 6-(Hydroxymethyl)-7,8-dihydropterin <=> AMP + 6-Hydroxymethyl-7,8-dihydropterin diphosphate (R03503, EC 2.7.6.3). Catalysed by 2-amino-4-hydroxy-6-hydroxymethyldihydropteridine diphosphokinase: folK (VXM68_12195).
  6-(Hydroxymethyl)-7,8-dihydropterin => Dihydropteroate. 6-(Hydroxymethyl)-7,8-dihydropterin + 4-Aminobenzoate <=> Dihydropteroate + H2O (R03066, EC 2.5.1.15). Catalysed by dihydropteroate synthase: folP (VXM68_07060).
  6-Hydroxymethyl-7,8-dihydropterin diphosphate => Dihydropteroate. 6-Hydroxymethyl-7,8-dihydropterin diphosphate + 4-Aminobenzoate <=> Diphosphate + Dihydropteroate (R03067, EC 2.5.1.15). Catalysed by dihydropteroate synthase: folP.
  6-Carboxy-5,6,7,8-tetrahydropterin => 7-Carboxy-7-carbaguanine. 6-Carboxy-5,6,7,8-tetrahydropterin <=> 7-Carboxy-7-carbaguanine + Ammonia (R10002, EC 4.3.99.3). Catalysed by 7-carboxy-7-deazaguanine synthase: VXM68_19520.
